One subsystem of AGORA2 Streptococcus sobrinus NIDR 6715 7, a genome-scale metabolic model of Streptococcus sobrinus NIDR 6715 7, version 2.01: 13 reactions and 16 genes.

1. acetaldehyde dehydrogenase (acetylating), EC 1.2.1.10
   Acetaldehyde + CoA + NAD+ ⇌ Acetyl-CoA + H+ + NADH  (cytosol)
   Genes: DLJ51_RS09340

2. Acetyl-CoA:carbon-dioxide ligase (ADP-forming), EC 6.4.1.2
   Acetyl-CoA + Carboxybiotin-carboxyl-carrier protein → Holocarboxylase (biotin covalent bound to Lys residue of apoC) + Malonyl-CoA  (cytosol)
   Genes: DLJ51_RS09225 and DLJ51_RS09230

3. phosphotransacetylase, EC 2.3.1.8
   Acetyl-CoA + phosphate ⇌ Acetyl phosphate + CoA  (cytosol)
   Genes: DLJ51_RS04835

4. acetate kinase, EC 2.7.2.1
   Acetate + ATP ⇌ Acetyl phosphate + ADP  (cytosol)
   Genes: DLJ51_RS00945

5. alcohol dehydrogenase (glycerol), EC 1.1.1.1
   D-Glyceraldehyde + H+ + NADH ⇌ Glycerol + NAD+  (cytosol)
   Genes: DLJ51_RS09000 or DLJ51_RS09340

6. L-Lactate dehydrogenase, irreversible
   2 Ferricytochrome c + L-lactate → 2 Ferrocytochrome C + 2 H+ + Pyruvate  (cytosol)
   Genes: DLJ51_RS04385 or DLJ51_RS04860

7. pyruvate formate lyase, EC 2.3.1.54
   CoA + Pyruvate → Acetyl-CoA + Formate  (cytosol)
   Genes: DLJ51_RS01915 or DLJ51_RS07725

8. L-Lactate dehydrogenase (ubiquinone), EC 1.1.2.3
   L-lactate + Ubiquinone-8 → Pyruvate + Ubiquinol-8  (cytosol)
   Genes: DLJ51_RS04860 or DLJ51_RS04385

9. L-Lactate dehydrogenase (menaquinone), EC 1.1.2.3
   L-lactate + Menaquinone 8 → Menaquinol 8 + Pyruvate  (cytosol)
   Genes: DLJ51_RS04860 or DLJ51_RS04385

10. phosphoenolpyruvate carboxylase, reversible, EC 4.1.1.31
   H+ + Oxaloacetate + phosphate ⇌ CO2 + H2O + Phosphoenolpyruvate  (cytosol)
   Genes: DLJ51_RS07700

11. Dihydroxyacetone phosphotransferase, EC 2.7.1.121
   glycerone + Phosphoenolpyruvate → Dihydroxyacetone phosphate + Pyruvate  (cytosol)
   Genes: DLJ51_RS02455 or DLJ51_RS02455 or DLJ51_RS02460 or DLJ51_RS02465

12. Hydroxyacylglutathione Hydrolase, EC 3.1.2.6
   H2O + (R)-S-lactoylglutathionate(1-) → Reduced glutathione + H+ + D-lactate  (cytosol)
   Genes: DLJ51_RS07135

13. Lactoylglutathione Lyase, EC 4.4.1.5
   Reduced glutathione + methylglyoxal → (R)-S-lactoylglutathionate(1-)  (cytosol)
   Genes: DLJ51_RS08430

Genes: DLJ51_RS09340, DLJ51_RS09225, DLJ51_RS09230, DLJ51_RS00945, DLJ51_RS09000, DLJ51_RS02455, DLJ51_RS02460, DLJ51_RS02465, DLJ51_RS07135, DLJ51_RS08430, DLJ51_RS04385, DLJ51_RS04860, DLJ51_RS01915, DLJ51_RS07725, DLJ51_RS07700, DLJ51_RS04835

Subsystem: Pyruvate metabolism